Ec_iAF1260_anaerobic_glc10_acetate (desmondlun/MOST): Methionine Metabolism
Organism: Escherichia coli str. K-12 substr. MG1655
14 reactions and 14 genes.

1. homoserine O succinyltransferase, EC 2.3.1.46
   L Homoserine + Succinyl CoA => CoA + O Succinyl L homoserine  (cytosol)
   Genes: metA [b4013]

2. O succinylhomoserine lyase L cysteine, EC 4.2.99.9
   L Cysteine + O Succinyl L homoserine => L Cystathionine + H + Succinate  (cytosol)
   Genes: metB [b3939]

3. cystathionine b lyase, EC 4.4.1.8
   L Cystathionine + H2O => L Homocysteine + Ammonium + Pyruvate  (cytosol)
   Genes: malY [b1622] or metC [b3008]

4. homocysteine S methyltransferase, EC 2.1.1.10
   S Adenosyl L methionine + L Homocysteine => S Adenosyl L homocysteine + H + L Methionine  (cytosol)
   Genes: mmuM [b0261]

5. S adenosylhomocysteine nucleosidase, EC 3.2.2.9
   S Adenosyl L homocysteine + H2O => Adenine + S Ribosyl L homocysteine  (cytosol)
   Genes: mtn [b0159]

6. S ribosylhomocysteine cleavage enzyme, EC 4.4.1.21
   S Ribosyl L homocysteine => 4 5 dihydroxy 2 3 pentanedione + L Homocysteine  (cytosol)
   Genes: luxS [b2687]

7. 4 5 dihydroxy 2 3 pentanedione cyclization spontaneous
   4 5 dihydroxy 2 3 pentanedione => H2O + 4 hydroxy 5 methyl 3 2H furanone  (cytosol)
   Genes: none (spontaneous)

8. Homocysteine Methyltransferase, EC 2.1.1.10
   L Homocysteine + S Methyl L methionine => H + 2 L Methionine  (cytosol)
   Genes: mmuM [b0261]

9. methionine adenosyltransferase, EC 2.5.1.6
   ATP + H2O + L Methionine => S Adenosyl L methionine + Phosphate + Diphosphate  (cytosol)
   Genes: metK [b2942]

10. methionine oxidation spontaneous
   Hydrogen peroxide + L Methionine => H2O + L Methionine Sulfoxide  (cytosol)
   Genes: none (spontaneous)

11. L methionine S oxide reductase, EC 1.8.4.5
   L Methionine Sulfoxide + Reduced thioredoxin => H2O + L Methionine + Oxidized thioredoxin  (cytosol)
   Genes: (msrA [b4219] and trxC [b2582]) or (msrA [b4219] and trxA [b3781])

12. methionine oxidation 2 spontaneous
   Hydrogen peroxide + L Methionine => H2O + L methionine R sulfoxide  (cytosol)
   Genes: none (spontaneous)

13. L methionine R sulfoxide reductase, EC 1.8.4.14
   L methionine R sulfoxide + Reduced thioredoxin => H2O + L Methionine + Oxidized thioredoxin  (cytosol)
   Genes: (msrB [b1778] and trxC [b2582]) or (msrB [b1778] and trxA [b3781])

14. methionine synthase, EC 2.1.1.13
   5 Methyltetrahydrofolate + L Homocysteine => H + L Methionine + 5 6 7 8 Tetrahydrofolate  (cytosol)
   Genes: metH [b4019] or metE [b3829]